Fatty Acid Degradation in Streptococcus agalactiae
Subsystem of 1311.983 (emmamglass/PATHGENN), a genome-scale metabolic model of Streptococcus agalactiae. It holds 4 reactions and 7 genes.
The model file names no subsystems; reactions are grouped by the subsystem or pathway that their identifiers have in BiGG, VMH, KEGG or MetaCyc, so a group may be only a fragment of its pathway.
Gene identifiers with a prefix, such as sag:SAG0054, appear to be sequence matches in KEGG and can belong to other species.

1. primary_alcohol:NAD+ oxidoreductase, EC 1.1.1.1, 1.1.1.71
   1-Alcohol + NAD <-> RCHO + NADH + H+  (cytosol)
   Genes: sag:SAG0054 or std:SPPN_10495 or sag:SAG0053 or sag:SAG0428

2. Probable Enoyl-Coa Hydratase/Isomerase, EC 4.2.1.-, 4.2.1.17, 4.2.1.55
   Crotonyl-CoA + H2O <-> (S)-3-Hydroxybutyryl-CoA  (cytosol)
   Genes: dex:HWD60_13890

3. Long-Chain-3-Hydroxyacyl-Coa Dehydrogenase, EC 1.1.1.211, 1.1.1.35
   (S)-3-Hydroxybutyryl-CoA + NAD <-> Acetoacetyl-CoA + NADH + H+  (cytosol)
   Genes: sag:SAG1673

4. Acetyl-Coa C-Acyltransferase, Putative / 3-Ketoacyl-Coa Thiolase, Putative, EC 2.3.1.9
   2 Acetyl-CoA <-> CoA + Acetoacetyl-CoA  (cytosol)
   Genes: sagm:BSA_5560